Pyruvate metabolism in Bacillus cereus IS195
Subsystem of AGORA2 Bacillus cereus IS195, a genome-scale metabolic model of Bacillus cereus IS195, version 2.01. It holds 24 reactions and 51 genes.

1. aldehyde dehydrogenase (aminoacetaldehyde, nad[c]) (AACGLYDH), EC 1.2.1.3
   Aminoacetaldehyde + Water + Nicotinamide adenine dinucleotide ⇌ Glycine + 2 proton + Nicotinamide adenine dinucleotide - reduced  (cytosol)
   Genes: IGQ_RS24535 or WP_000116810.1 or WP_000716451.1
   MetaNetX MNXR27865

2. (R)-Acetoin racemase (ACTNR)
   (R)-Acetoin ⇌ (S)-Acetoin  (cytosol)
   Genes: IGQ_RS12145 or WP_000589966.1

3. 2-Oxogluterate synthase (AKGS), EC 1.2.4.2, 1.8.1.4, 2.3.1.61
   Carbon dioxide + Nicotinamide adenine dinucleotide - reduced + Succinyl-CoA → 2-Oxoglutarate + Coenzyme A + Nicotinamide adenine dinucleotide  (cytosol)
   Genes: IGQ_RS24635 or IGQ_RS24640
   MetaNetX MNXR595

4. alcohol dehydrogenase (glycerol) (ALCD19), EC 1.1.1.1
   D-Glyceraldehyde + proton + Nicotinamide adenine dinucleotide - reduced ⇌ Glycerol + Nicotinamide adenine dinucleotide  (cytosol)
   Genes: IGQ_RS19580 or IGQ_RS15835 or WP_000437340.1 or IGQ_RS02220 or WP_000546064.1 or WP_000645253.1 or WP_001158497.1 or IGQ_RS17960 or WP_000644320.1
   MetaNetX MNXR68334

5. alcohol dehydrogenase (butanol) (ALCD4), EC 1.1.1.-
   butanol + Nicotinamide adenine dinucleotide ⇌ Butanal + proton + Nicotinamide adenine dinucleotide - reduced  (cytosol)
   Genes: (IGQ_RS12830 or WP_001179083.1) and unknown gene
   MetaNetX MNXR15352

6. Lactaldehyde Dehydrogenase (LCADi), EC 1.2.1.22
   Water + (S)-lactaldehyde + Nicotinamide adenine dinucleotide → 2 proton + L-lactate + Nicotinamide adenine dinucleotide - reduced  (cytosol)
   Genes: IGQ_RS15580 and IGQ_RS15580
   Rhea 14280; KEGG R01446; MetaNetX MNXR101018

7. S lactate acetaldehyde lyase formate forming (LACL)
   L-lactate → Acetaldehyde + Formate  (cytosol)
   Genes: IGQ_RS21830

8. acetaldehyde dehydrogenase (acetylating) (ACALD), EC 1.2.1.10
   Acetaldehyde + Coenzyme A + Nicotinamide adenine dinucleotide ⇌ Acetyl-CoA + proton + Nicotinamide adenine dinucleotide - reduced  (cytosol)
   Genes: IGQ_RS02220
   MetaNetX MNXR353

9. Acetyl-CoA:carbon-dioxide ligase (ADP-forming) (ACCOACL), EC 6.4.1.2
   Acetyl-CoA + Carboxybiotin-carboxyl-carrier protein → Holocarboxylase (biotin covalent bound to Lys residue of apoC) + Malonyl-CoA  (cytosol)
   Genes: IGQ_RS03310 and IGQ_RS03305
   MetaNetX MNXR48676

10. phosphotransacetylase (PTAr), EC 2.3.1.8
   Acetyl-CoA + hydrogenphosphate ⇌ Acetyl phosphate + Coenzyme A  (cytosol)
   Genes: IGQ_RS07395 or WP_000067214.1
   MetaNetX MNXR4502

11. acetate kinase (ACKr), EC 2.7.2.1
   Acetate + ATP ⇌ Acetyl phosphate + ADP  (cytosol)
   Genes: WP_000034576.1 or IGQ_RS03520
   MetaNetX MNXR390

12. L-Lactate dehydrogenase, irreversible (L_LACD)
   2 Ferricytochrome c + L-lactate → 2 Ferrocytochrome C + 2 proton + Pyruvate  (cytosol)
   Genes: IGQ_RS04720 or WP_000715326.1 or IGQ_RS21705 or IGQ_RS05380 or WP_000715337.1 or WP_000820657.1

13. 2-aceto-2-hydroxybutanoate synthase (ACHBS), EC 2.2.1.6
   2-Oxobutanoate + proton + Pyruvate → (S)-2-Aceto-2-hydroxybutanoate + Carbon dioxide  (cytosol)
   Genes: WP_000103498.1 or WP_000437844.1 or WP_000642323.1 or WP_000019906.1 or WP_000095851.1
   MetaNetX MNXR76182

14. D-Lactate Dehydrogenase (LDH_D), EC 1.1.1.28
   D-lactate + Nicotinamide adenine dinucleotide ⇌ proton + Nicotinamide adenine dinucleotide - reduced + Pyruvate  (cytosol)
   Rhea 16372; KEGG R00704; MetaNetX MNXR101037

15. pyruvate formate lyase (PFL), EC 2.3.1.54
   Coenzyme A + Pyruvate → Acetyl-CoA + Formate  (cytosol)
   Genes: IGQ_RS10225 or IGQ_RS10230
   MetaNetX MNXR4175

16. pyruvate oxidase (POX), EC 1.2.2.2
   Water + Pyruvate + Ubiquinone-8 → Acetate + Carbon dioxide + Ubiquinol-8  (cytosol)
   Genes: IGQ_RS19005
   MetaNetX MNXR55841

17. pyruvate decarboxylase (PYRDC), EC 4.1.1.1
   proton + Pyruvate → Acetaldehyde + Carbon dioxide  (cytosol)
   Genes: IGQ_RS18580 or IGQ_RS18580
   MetaNetX MNXR4550

18. pyruvate oxidase (PYROX), EC 1.2.3.3
   proton + O2 + hydrogenphosphate + Pyruvate → Acetyl phosphate + Carbon dioxide + Hydrogen peroxide  (cytosol)
   Genes: WP_000467231.1
   MetaNetX MNXR4372

19. L-Lactate dehydrogenase (ubiquinone) (L_LACD2), EC 1.1.2.3
   L-lactate + Ubiquinone-8 → Pyruvate + Ubiquinol-8  (cytosol)
   Genes: WP_000715337.1 or WP_000820657.1 or IGQ_RS05380 or IGQ_RS21705 or IGQ_RS04720 or WP_000715326.1
   MetaNetX MNXR55668

20. L-Lactate dehydrogenase (menaquinone) (L_LACD3), EC 1.1.2.3
   L-lactate + Menaquinone 8 → Menaquinol 8 + Pyruvate  (cytosol)
   Genes: IGQ_RS21705 or IGQ_RS05380 or WP_000715337.1 or WP_000820657.1 or IGQ_RS04720 or WP_000715326.1
   MetaNetX MNXR69304

21. Malic Enzyme (NADP) (ME2), EC 1.1.1.40
   L-malate + Nicotinamide adenine dinucleotide phosphate → Carbon dioxide + Nicotinamide adenine dinucleotide phosphate - reduced + Pyruvate  (cytosol)
   Genes: IGQ_RS03320
   Rhea 18256; KEGG R00216; MetaNetX MNXR101443

22. Methylglyoxal Synthase (MGSA), EC 4.2.3.3
   Dihydroxyacetone phosphate → methylglyoxal + hydrogenphosphate  (cytosol)
   Genes: IGQ_RS23270 or WP_000684765.1
   Rhea 17940; KEGG R01016; MetaNetX MNXR101551

23. Lactoylglutathione Lyase (LGTHL), EC 4.4.1.5
   Reduced glutathione + methylglyoxal → (R)-S-lactoylglutathionate(1-)  (cytosol)
   Genes: WP_001177812.1 or IGQ_RS15525 or WP_014297665.1 or IGQ_RS06510 or IGQ_RS26800
   Rhea 19072; KEGG R02530; MetaNetX MNXR100355

24. Hydroxyacylglutathione Hydrolase (GLYOX), EC 3.1.2.6
   Water + (R)-S-lactoylglutathionate(1-) → Reduced glutathione + proton + D-lactate  (cytosol)
   Genes: IGQ_RS01045
   Rhea 25248; KEGG R01736; MetaNetX MNXR100353

Genes: IGQ_RS24535, WP_000116810.1, WP_000716451.1, IGQ_RS02220, IGQ_RS03310, IGQ_RS03305, WP_000103498.1, WP_000437844.1, WP_000642323.1, WP_000019906.1, WP_000095851.1, WP_000034576.1, IGQ_RS03520, IGQ_RS12145, WP_000589966.1, IGQ_RS24635, IGQ_RS24640, IGQ_RS19580, IGQ_RS15835, WP_000437340.1, WP_000546064.1, WP_000645253.1, WP_001158497.1, IGQ_RS17960, WP_000644320.1, IGQ_RS12830, WP_001179083.1, IGQ_RS01045, IGQ_RS21830, IGQ_RS15580, WP_001177812.1, IGQ_RS15525, WP_014297665.1, IGQ_RS06510, IGQ_RS26800, IGQ_RS04720, WP_000715326.1, IGQ_RS21705, IGQ_RS05380, WP_000715337.1, WP_000820657.1, IGQ_RS03320, IGQ_RS23270, WP_000684765.1, IGQ_RS10225, IGQ_RS10230, IGQ_RS19005, IGQ_RS07395, WP_000067214.1, IGQ_RS18580, WP_000467231.1